Chlorocyclohexane and chlorobenzene degradation in Lactobacillus delbrueckii subsp. bulgaricus PB2003/044-T3-4
Subsystem of 784613.4 (emmamglass/ProbioticsAndWomensHealth), a genome-scale metabolic model of Lactobacillus delbrueckii subsp. bulgaricus PB2003/044-T3-4. It holds 11 reactions and 5 genes.
The model file names no subsystems; reactions are grouped by the subsystem or pathway that their identifiers have in BiGG, VMH, KEGG or MetaCyc, so a group may be only a fragment of its pathway.
The model names genes by KEGG entries, such as put:PT7_0456. These are probably homologs, not this organism's own genes.

- trans-4-Carboxymethylenebut-2-en-4-olide + H2O ⇌ Maleylacetate + H+ in the cytosol. 4-carboxymethylenebut-2-en-4-olide lactonohydrolase (EC 3.1.1.45), encoded by put:PT7_0456 or lgl:AO203_08880.
- 4-Carboxymethylenebut-2-en-4-olide + H2O ⇌ H+ + Maleylacetate in the cytosol. 4-Carboxymethylenebut-2-en-4-olide lactonohydrolase (EC 3.1.1.45), encoded by put:PT7_0456 or lgl:AO203_08880.
- 2,5-Dichloro-carboxymethylenebut-2-en-4-olide + H2O → 2,5-Dichloro-4-oxohex-2-enedioate + H+ in the cytosol. 4-carboxymethylenebut-2-en-4-olide lactonohydrolase (EC 3.1.1.45), encoded by put:PT7_0456 or lgl:AO203_08880.
- 2,3,5-Trichlorodienelactone + H2O → 2,3,5-Trichloromaleylacetate + H+ in the cytosol. 2,3,5-trichlorodienelactone lactonohydrolase (EC 3.1.1.45), encoded by put:PT7_0456 or lgl:AO203_08880.
- Chloroacetic acid + H2O ⇌ H+ + Cl- + Glycolate in the cytosol. Chloroacetic acid halidohydrolase (EC 3.8.1.2, 3.8.1.3), encoded by lbh:Lbuc_0153.
- 3-Chloro-cis,cis-muconate + H+ ⇌ Protoanemonin + CO2 + Cl- in the cytosol. rxn03691 (EC 5.5.1.1), encoded by pdx:Psed_0821.
- 2,4,5-Trichloro-2,5-cyclohexadiene-1-ol + H2O ⇌ 2,5-Dichloro-2,5-cyclohexadiene-1,4-diol + H+ + Cl- in the cytosol. LINB2-RXN (EC 3.8.1.5), encoded by dia:Dtpsy_1592.
- 1,3,4,6-Tetrachloro-1,4-cyclohexadiene + H2O ⇌ H+ + Cl- + 2,4,5-Trichloro-2,5-cyclohexadiene-1-ol in the cytosol. 1,3,4,6-Tetrachloro-1,4-cyclohexadiene chlorohydrolase (EC 3.8.1.5), encoded by dia:Dtpsy_1592.
- beta-BHC + H2O ⇌ beta-2,3,4,5,6-Pentachlorocyclohexanol + H+ + Cl- in the cytosol. beta-hexachlorocyclohexane halidohydrolase (EC 3.8.1.5), encoded by dia:Dtpsy_1592.
- H2O + beta-2,3,4,5,6-Pentachlorocyclohexanol ⇌ beta-2,3,5,6-Tetrachloro-1,4-cyclohexanediol + H+ + Cl- in the cytosol. beta-2,3,4,5,6-Pentachlorocyclohexanol halidohydrolase (EC 3.8.1.5), encoded by dia:Dtpsy_1592.
- Protoanemonin + H2O ⇌ cis-Acetylacrylate + H+ in the cytosol. Protoanemonin lactonohydrolase (EC 3.1.1.45), encoded by put:PT7_0456 or lgl:AO203_08880.